# Cardiolipin Biosynthesis CL(i-13:0/i-21:0/i-15:0/a-17:0) (SMP0060006, PW060952)

Organism: Homo sapiens
Category: Disease

## Description
Cardiolipin (CL) is an important component of the inner mitochondrial membrane where it constitutes about 20% of the total lipid composition. It is essential for the optimal function of numerous enzymes that are involved in mitochondrial energy metabolism. (Wikipedia) Cardiolipin biosynthesis occurs mainly in the mitochondria, but there also exists an alternative synthesis route for CDP-diacylglycerol that takes place in the endoplasmic reticulum. This second route may supplement this pathway. All membrane-localized enzymes are coloured dark green in the image. First, dihydroxyacetone phosphate (or glycerone phosphate) from glycolysis is used by the cytosolic enzyme glycerol-3-phosphate dehydrogenase [NAD(+)] to synthesize sn-glycerol 3-phosphate. Second, the mitochondrial outer membrane enzyme glycerol-3-phosphate acyltransferase esterifies an acyl-group to the sn-1 position of sn-glycerol 3-phosphate to form 1-acyl-sn-glycerol 3-phosphate (lysophosphatidic acid or LPA). Third, the enzyme 1-acyl-sn-glycerol-3-phosphate acyltransferase converts LPA into phosphatidic acid (PA or 1,2-diacyl-sn-glycerol 3-phosphate) by esterifying an acyl-group to the sn-2 position of the glycerol backbone. PA is then transferred to the inner mitochondrial membrane to continue cardiolipin synthesis. Fourth, magnesium-dependent phosphatidate cytidylyltransferase catalyzes the conversion of PA into CDP-diacylglycerol. Fifth, CDP-diacylglycerol--glycerol-3-phosphate 3-phosphatidyltransferase synthesizes phosphatidylglycerophosphate (PGP). Sixth, phosphatidylglycerophosphatase and protein-tyrosine phosphatase dephosphorylates PGP to form phosphatidylglycerol (PG). Last, cardiolipin synthase catalyzes the synthesis of cardiolipin by transferring a phosphatidyl group from a second CDP-diacylglycerol to PG. It requires a divalent metal cation cofactor. Newly synthesized cardiolipins undergo remodeling, a process carried out by the enzyme tafazzin. A mutated tafazzin gene disrupts this post-synthetic remodeling and causes Barth syndrome (BTHS), an X-linked human disease (PMID: 16973164). BTHS patients seem to lack acyl specificity and consequently, many potential cardiolipin species can exist (PMID: 16226238).

## Reactions
1. NADH + Dihydroxyacetone phosphate + Hydrogen Ion => NAD + Glycerol 3-phosphate; enzyme: Glycerol-3-phosphate dehydrogenase [NAD(+)], cytoplasmic (GPD1)
2. Isotridecanoyl-CoA + Glycerol 3-phosphate => Coenzyme A + LPA(i-13:0/0:0); enzyme: Glycerol-3-phosphate acyltransferase 1, mitochondrial (GPAM)
3. LPA(i-13:0/0:0) + Isoheneicosanoyl-CoA => Coenzyme A + PA(i-13:0/i-21:0); enzyme: 1-acyl-sn-glycerol-3-phosphate acyltransferase epsilon (AGPAT5)
4. Cytidine triphosphate + PA(i-13:0/i-21:0) => CDP-DG(i-13:0/i-21:0) + Pyrophosphate; enzyme: Phosphatidate cytidylyltransferase 2 (CDS2); EC 2.7.7.41
5. CDP-DG(i-13:0/i-21:0) + Glycerol 3-phosphate => Cytidine monophosphate + PGP(i-13:0/i-21:0); enzyme: CDP-diacylglycerol--glycerol-3-phosphate 3-phosphatidyltransferase, mitochondrial (PGS1); EC 2.7.8.5
6. PGP(i-13:0/i-21:0) + Water => PG(i-13:0/i-21:0) + Phosphate; enzyme: Phosphatidylglycerophosphatase and protein-tyrosine phosphatase 1 (PTPMT1)
7. CDP-DG(i-15:0/a-17:0) + PG(i-13:0/i-21:0) => CL(i-13:0/i-21:0/i-15:0/a-17:0) + Cytidine monophosphate; enzyme: Cardiolipin synthase (CRLS1)

## Linked pathways
Glycolysis via Dihydroxyacetone phosphate

## Proteins
Phosphatidate cytidylyltransferase 2 (CDS2, O95674); Cardiolipin synthase (CRLS1, Q9UJA2); CDP-diacylglycerol--glycerol-3-phosphate 3-phosphatidyltransferase, mitochondrial (PGS1, Q32NB8); Glycerol-3-phosphate acyltransferase 1, mitochondrial (GPAM, Q9HCL2); Glycerol-3-phosphate dehydrogenase [NAD(+)], cytoplasmic (GPD1, P21695); Phosphatidylglycerophosphatase and protein-tyrosine phosphatase 1 (PTPMT1, Q8WUK0); 1-acyl-sn-glycerol-3-phosphate acyltransferase epsilon (AGPAT5, Q9NUQ2)

## Metabolites
CDP-DG(i-13:0/i-21:0); CDP-DG(i-15:0/a-17:0); CL(i-13:0/i-21:0/i-15:0/a-17:0); Coenzyme A; Cytidine monophosphate; Cytidine triphosphate; Dihydroxyacetone phosphate; Glycerol 3-phosphate; Hydrogen Ion; Isoheneicosanoyl-CoA; Isotridecanoyl-CoA; LPA(i-13:0/0:0); NAD; NADH; PA(i-13:0/i-21:0); PG(i-13:0/i-21:0); PGP(i-13:0/i-21:0); Phosphate; Pyrophosphate; Water

## References
PMID 16678169, PMID 21173190, PMID 22409430, PMID 18238778, PMID 16460752, PMID 24549054, PMID 7772607, PMID 14702039, PMID 17974005